Pathway: Methane metabolism - Nostoc sp. UHCC 0870
KEGG pathway nosc00680
Organism: Nostoc sp. UHCC 0870 (Prokaryotes > Bacteria > Cyanobacteriota > Nostoc)
The steps and any description are KEGG's general ones. This genome's genes are matched to them by orthology.
Only part of this genome's gene assignments is listed here.
Class: Metabolism > Energy metabolism

Methane is metabolized principally by methanotrophs and methanogens in the global carbon cycle. Methanotrophs consume methane as the only source of carbon, while methanogens produce methane as a metabolic byproduct. Methylotrophs, which are microorganisms that can obtain energy for growth by oxidizing one-carbon compounds, such as methanol and methane, are situated between methanotrophs and methanogens. Methanogens can obtain energy for growth by converting a limited number of substrates to methane under anaerobic conditions. Three types of methanogenic pathways are known: CO2 to methane, methanol to methane, and acetate to methane. Methanogens use 2-mercaptoethanesulfonate (CoM; coenzyme M) as the terminal methyl carrier in methanogenesis and have four enzymes for CoM biosynthesis. Coenzyme B-Coenzyme M heterodisulfide reductase (Hdr), requiring for the final reaction steps of methanogenic pathway, is divided into two types: cytoplasmic HdrABC in most methanogens and membrane-bound HdrED in Methanosarcina species. In methanotrophs and methyltrophs methane is oxidized to form formaldehyde, which is at the diverging point for further oxidation to CO2 for energy source and assimilation for biosynthesis. There are three pathways that convert formaldehyde to C2 or C3 compounds: serine pathway, ribulose monophosphate pathway, and xylulose monophosphate pathway. The first two pathways are found in prokaryotes and the third is found in yeast. As a special case of methylotrophs, various amines can be used as carbon sources in trimethylamine metabolism.

Formaldehyde assimilation, xylulose monophosphate pathway (module M00344, partly present):
1) Formaldehyde => Glycerone. Reaction R01440.
2) Glycerone => Glycerone phosphate. Reaction R01011.
3) Glycerone phosphate <=> D-Fructose 1,6-bisphosphate. D-Fructose 1,6-bisphosphate <=> Glycerone phosphate + D-Glyceraldehyde 3-phosphate (R01068, EC 4.1.2.13). Catalysed by fructose-bisphosphate aldolase, class II: fba (L6494_19160); fructose-bisphosphate aldolase, class I: L6494_03435.
4) D-Fructose 1,6-bisphosphate => D-Fructose 6-phosphate. D-Fructose 1,6-bisphosphate + H2O <=> D-Fructose 6-phosphate + Orthophosphate (R00762, EC 3.1.3.11). Catalysed by fructose-1,6-bisphosphatase I: fbp (L6494_19350); fructose-1,6-bisphosphatase II / sedoheptulose-1,7-bisphosphatase: glpX (L6494_20550).

Further reactions:
- L-Serine => Hydroxypyruvate. L-Serine + Glyoxylate <=> Hydroxypyruvate + Glycine (R00588, EC 2.6.1.45). Catalysed by alanine-glyoxylate transaminase / serine-glyoxylate transaminase / serine-pyruvate transaminase: L6494_25615.
- 2-Phospho-D-glycerate <=> Phosphoenolpyruvate. 2-Phospho-D-glycerate <=> Phosphoenolpyruvate + H2O (R00658, EC 4.2.1.11). Catalysed by enolase 1/2/3: eno (L6494_21590).
- Phosphoenolpyruvate => Oxaloacetate. Orthophosphate + Oxaloacetate <=> H2O + Phosphoenolpyruvate + CO2 (R00345, EC 4.1.1.31). Catalysed by phosphoenolpyruvate carboxylase: ppc (L6494_00110).
- Oxaloacetate => (S)-Malate. (S)-Malate + NAD+ <=> Oxaloacetate + NADH + H+ (R00342, EC 1.1.1.37). Catalysed by malate dehydrogenase: mdh (L6494_20465).
- Acetate <=> Acetyl-CoA. ATP + Acetate + CoA <=> AMP + Diphosphate + Acetyl-CoA (R00235, EC 6.2.1.1). Catalysed by acetyl-CoA synthetase: acs (L6494_23650).
- 5-Amino-6-(1-D-ribitylamino)uracil => 5-Amino-5-(4-hydroxybenzyl)-6-(D-ribitylimino)-5,6-dihydrouracil. 5-Amino-6-(1-D-ribitylamino)uracil + L-Tyrosine + S-Adenosyl-L-methionine <=> 5-Amino-5-(4-hydroxybenzyl)-6-(D-ribitylimino)-5,6-dihydrouracil + Iminoglycine + L-Methionine + 5'-Deoxyadenosine (R12161, EC 2.5.1.147). Catalysed by 5-amino-6-(D-ribitylamino)uracil---L-tyrosine 4-hydroxyphenyl transferase: cofH (L6494_23305).
- (2R)-3-Sulfolactate => 3-Sulfopyruvate. (2R)-3-Sulfolactate + NAD+ <=> 3-Sulfopyruvate + NADH + H+ (R07136, EC 1.1.1.37). Catalysed by malate dehydrogenase: mdh.
- 2-Phospho-D-glycerate <=> 3-Phospho-D-glycerate (R01518, EC 5.4.2.12). Catalysed by 2,3-bisphosphoglycerate-independent phosphoglycerate mutase: gpmI (L6494_03845).
- S-Formylglutathione => Formate. S-Formylglutathione + H2O <=> Formate + Glutathione (R00527, EC 3.1.2.12). Catalysed by S-formylglutathione hydrolase: fghA (L6494_10055).
